AU3 (SystemsBioinformatics/pub-data), a genome-scale metabolic model of Lactiplantibacillus plantarum WCFS1: subsystems with one or two reactions

map01053
1. Isochorismatase (ICHORT), EC 3.3.2.1
   Isochorismate + H2O → 2,3-Dihydro-2,3-dihydroxybenzoate + Pyruvate  (cytosol)
   Genes: lp_2612
2. 2,3-dihydroxybenzoate adenylate synthase (DHBS), EC 2.7.7.58
   2,3-Dihydroxybenzoate + ATP C10H12N5O13P3 + H+ → Diphosphate + (2,3-Dihydroxybenzoyl)adenylate  (cytosol)
   Genes: lp_2019

map00195
1. ATP synthase (four protons for one ATP) (periplasm) (ATPS4rpp), EC 3.6.3.14
   4 H+ [periplasm] + Phosphate [cytosol] + ADP C10H12N5O10P2 [cytosol] ⇌ 3 H+ [cytosol] + H2O [cytosol] + ATP C10H12N5O13P3 [cytosol]
   Genes: lp_2367 and lp_2366 and lp_2365 and lp_2364 and lp_2363 and lp_2369 and lp_2368 and lp_2370

map00590
1. Glutathione peroxidase (GTHPe), EC 1.11.1.9
   Hydrogen peroxide + 2 Reduced glutathione ⇌ 2 H2O + Oxidized glutathione  (extracellular)
   Genes: lp_0220
2. Glutathione peridoxase (GTHPi), EC 1.11.1.9
   Hydrogen peroxide + 2 Reduced glutathione → 2 H2O + Oxidized glutathione  (cytosol)
   Genes: lp_0220

map00254
1. Acetyl-CoA carboxylase (ACCOAC), EC 6.4.1.2
   Acetyl-CoA + ATP C10H12N5O13P3 + Bicarbonate → H+ + Malonyl CoA C24H33N7O19P3S + ADP C10H12N5O10P2 + Phosphate  (cytosol)
   Genes: (lp_1678 and lp_1679 and lp_1676 and lp_1680) or (lp_1678 and lp_1680 and lp_1676 and lp_0591) or (lp_2136 and lp_1680 and lp_1676 and lp_1679) or (lp_2136 and lp_1680 and lp_1676 and lp_0591) or (lp_1679 and lp_1676) or (lp_1679 and lp_0362) or (lp_1676 and lp_0591) or (lp_0362 and lp_0591) or (lp_1678 and lp_0337 and lp_1679 and lp_1676 and lp_1680) or (lp_1678 and lp_1680 and lp_1679 and lp_1676 and lp_0854) or (lp_1678 and lp_1680 and lp_0337 and lp_1676 and lp_0854) or (lp_1678 and lp_0337 and lp_1679 and lp_1676 and lp_0854) or (lp_1678 and lp_0337 and lp_1676 and lp_0854) or (lp_1678 and lp_0337 and lp_1679 and lp_1680 and lp_0854) or (lp_1678 and lp_0337 and lp_1680 and lp_0854) or (lp_1678 and lp_0337 and lp_1679 and lp_0854) or (lp_1678 and lp_0337 and lp_0854) or (lp_1680 and lp_0337 and lp_1679 and lp_1676 and lp_0854) or (lp_1680 and lp_0337 and lp_1676 and lp_0854) or (lp_1679 and lp_0337 and lp_1676 and lp_0854) or (lp_0337 and lp_1676 and lp_0854) or (lp_1680 and lp_0337 and lp_1679 and lp_0854) or (lp_1680 and lp_0337 and lp_0854) or (lp_1679 and lp_0337 and lp_0854) or (lp_0337 and lp_0854) or (lp_1678 and lp_0337 and lp_1676 and lp_1680) or (lp_1678 and lp_0337 and lp_1676 and lp_1679) or (lp_1678 and lp_0337 and lp_1676) or (lp_1678 and lp_0337 and lp_1679 and lp_1680) or (lp_1678 and lp_0337 and lp_1680) or (lp_1678 and lp_0337 and lp_1679) or (lp_1678 and lp_0337) or (lp_1679 and lp_0337 and lp_1676 and lp_1680) or (lp_0337 and lp_1676 and lp_1680) or (lp_0337 and lp_1676 and lp_1679) or (lp_0337 and lp_1676) or (lp_1679 and lp_0337 and lp_1680) or (lp_0337 and lp_1680) or (lp_0337 and lp_1679) or (lp_0337)

map00621
1. 2-oxopent-4-enoate hydratase (OP4ENH), EC 4.2.1.80
   H2O + 2-Oxopent-4-enoate → 4-Hydroxy-2-oxopentanoate  (cytosol)
   Genes: lp_3666
2. Acetaldehyde dehydrogenase (acetylating) (ACALD), EC 1.2.1.10
   NAD+ + CoA + Acetaldehyde ⇌ Acetyl-CoA + H+ + NADH  (cytosol)
   Genes: (lp_3662) or (lp_0329) or (lp_0329 and lp_3051) or (lp_3051 and lp_3662)

map00473
1. Alanine racemase (ALAR), EC 5.1.1.1
   L-Alanine ⇌ D-Alanine  (cytosol)
   Genes: lp_0523
2. D-alanine-D-alanine ligase (reversible) (ALAALAr), EC 6.3.2.4
   ATP C10H12N5O13P3 + 2 D-Alanine ⇌ H+ + Phosphate + D-Alanyl-D-alanine + ADP C10H12N5O10P2  (cytosol)
   Genes: lp_2345

map00909
1. Squalene synthase (SQLS), EC 2.5.1.21
   NADPH + 2 Farnesyl diphosphate + H+ → Squalene C30H50 + NADP+ + 2 Diphosphate  (cytosol)
   Genes: lp_3262

map00100
1. Squalene synthase (SQLS), EC 2.5.1.21
   NADPH + 2 Farnesyl diphosphate + H+ → Squalene C30H50 + NADP+ + 2 Diphosphate  (cytosol)
   Genes: lp_3262

map00402
1. Tryptophan synthase (indoleglycerol phosphate) (TRPS3), EC 4.1.2.8, 4.2.1.20
   C'-(3-Indolyl)-glycerol 3-phosphate → Indole + Glyceraldehyde 3-phosphate  (cytosol)
   Genes: lp_1658 and lp_1657

map01057
1. FMN reductase (FMNRx), EC 1.5.1.-, 1.5.1.36, 1.5.1.39
   H+ + NADH + FMN C17H19N4O9P → NAD+ + Reduced FMN  (cytosol)
   Genes: lp_1350

map00785
1. Lipoate-ATP adenylate transferase (LIPATPT), EC 2.7.7.63, 6.3.1.20
   ATP C10H12N5O13P3 + Lipoate → Lipoyl-AMP + Diphosphate  (cytosol)
   Genes: (lp_2734) or (lp_2643)

map00930
1. 3-hydroxyisobutyrate dehydrogenase (HIBDkt), EC 1.1.1.35
   NAD+ + 3-Hydroxy-2-methylpropanoate → H+ + NADH + (S)-Methylmalonate semialdehyde  (cytosol)
   Genes: lp_2548

map00120
1. 3-hydroxyisobutyrate dehydrogenase (HIBDkt), EC 1.1.1.35
   NAD+ + 3-Hydroxy-2-methylpropanoate → H+ + NADH + (S)-Methylmalonate semialdehyde  (cytosol)
   Genes: lp_2548

map00281
1. 3-hydroxyisobutyrate dehydrogenase (HIBDkt), EC 1.1.1.35
   NAD+ + 3-Hydroxy-2-methylpropanoate → H+ + NADH + (S)-Methylmalonate semialdehyde  (cytosol)
   Genes: lp_2548

map00405
1. Anthranilate synthase (ANS), EC 4.1.3.27
   L-Glutamine + Chorismate → Anthranilate + L-Glutamate + Pyruvate + H+  (cytosol)
   Genes: (lp_1652 and lp_1654) or (lp_1652 and lp_1653) or (lp_1652) or (lp_0117) or (lp_1654)
2. Anthranilate synthase 2 (ANS2), EC 4.1.3.27
   Ammonium + Chorismate → H2O + H+ + Pyruvate + Anthranilate  (cytosol)
   Genes: lp_1652 and lp_1653

map00906
1. Geranylgeranyl-diphosphate geranylgeranyl-diphosphate geranylgeranyltransferase (PHYTES), EC 2.5.1.32, 2.5.1.99
   2 Geranylgeranyl diphosphate C20H33O7P2 → Diphosphate + Prephytoene diphosphate  (cytosol)
   Genes: lp_3263

map00524
1. Hexokinase (D-glucose:ATP) (HEX1), EC 2.7.1.1, 2.7.1.2
   ATP C10H12N5O13P3 + D-Glucose → ADP C10H12N5O10P2 + D-Glucose 6-phosphate + H+  (cytosol)
   Genes: lp_1573

map00072
1. Hydroxymethylglutaryl CoA synthase (HMGCOAS), EC 2.3.3.10
   CoA + H+ + Hydroxymethylglutaryl CoA C27H39N7O20P3S ⇌ Acetyl-CoA + H2O + Acetoacetyl-CoA  (cytosol)
   Genes: lp_2067

map00940
1. Coniferyl aldehyde dehydrogenase (COALDDH), EC 1.2.1.68
   NAD+ + Coniferyl aldehyde + H2O → NADH + 2 H+ + Ferulate  (cytosol)
   Genes: lp_0047

map00440
1. 2 aminoethylphosphonate pyruvate transaminase (AEPPYRTA), EC 2.6.1.37
   2-Aminoethylphosphonate + Pyruvate → L-Alanine + Phosphonoacetaldehyde  (cytosol)
   Genes: lp_0710
2. Phosphonoacetaldehyde hydrolase (PALDH), EC 3.11.1.1
   Phosphonoacetaldehyde + H2O → Acetaldehyde + Phosphate  (cytosol)
   Genes: lp_0711

map01051
1. Transketolase (TKT2), EC 2.2.1.1
   D-Erythrose 4-phosphate + D-Xylulose 5-phosphate ⇌ Glyceraldehyde 3-phosphate + D-Fructose 6-phosphate  (cytosol)
   Genes: (lp_3135) or (lp_3538) or (lp_1083) or (lp_0489 and lp_0491) or (lp_0489) or (lp_0489 and lp_2153)
2. Transketolase (TKT1), EC 2.2.1.1
   Alpha-D-Ribose 5-phosphate + D-Xylulose 5-phosphate ⇌ Glyceraldehyde 3-phosphate + Sedoheptulose 7-phosphate  (cytosol)
   Genes: (lp_3135) or (lp_3538) or (lp_1083) or (lp_0489 and lp_2153) or (lp_0489 and lp_0491) or (lp_0489)

map00626
1. 3,4-Dihydroxyphenylethyleneglycol NAD+ oxidoreductase (34DHOXPEGOX), EC 1.1.1.1
   NADH + H+ + 3,4-Dihydroxymandelaldehyde ⇌ 3,4-Dihydroxyphenylethyleneglycol + NAD+  (cytosol)
   Genes: lp_3054
2. Choline dehydrogenase (CHOLD), EC 1.1.1, 1.1.1.1
   NAD+ + Choline C5H14NO → Betaine aldehyde + NADH + H+  (cytosol)
   Genes: (lp_3662) or (lp_3051)

map00592
1. 3,4-Dihydroxyphenylethyleneglycol NAD+ oxidoreductase (34DHOXPEGOX), EC 1.1.1.1
   NADH + H+ + 3,4-Dihydroxymandelaldehyde ⇌ 3,4-Dihydroxyphenylethyleneglycol + NAD+  (cytosol)
   Genes: lp_3054
2. Choline dehydrogenase (CHOLD), EC 1.1.1, 1.1.1.1
   NAD+ + Choline C5H14NO → Betaine aldehyde + NADH + H+  (cytosol)
   Genes: (lp_3662) or (lp_3051)

map00830
1. 3,4-Dihydroxyphenylethyleneglycol NAD+ oxidoreductase (34DHOXPEGOX), EC 1.1.1.1
   NADH + H+ + 3,4-Dihydroxymandelaldehyde ⇌ 3,4-Dihydroxyphenylethyleneglycol + NAD+  (cytosol)
   Genes: lp_3054
2. Choline dehydrogenase (CHOLD), EC 1.1.1, 1.1.1.1
   NAD+ + Choline C5H14NO → Betaine aldehyde + NADH + H+  (cytosol)
   Genes: (lp_3662) or (lp_3051)

map00525
1. Glucose-1-phosphate thymidylyltransferase (G1PTT), EC 2.7.7.24
   DTTP C10H13N2O14P3 + D-Glucose 1-phosphate + H+ → Diphosphate + DTDPglucose  (cytosol)
   Genes: (lp_1186) or (lp_0343)
2. DTDPglucose 4,6-dehydratase (TDPGDH), EC 4.2.1.46
   DTDPglucose → H2O + DTDP-4-dehydro-6-deoxy-D-glucose  (cytosol)
   Genes: (lp_1189) or (lp_3012) or (lp_3098) or (lp_0344)

map01055
1. DTDPglucose 4,6-dehydratase (TDPGDH), EC 4.2.1.46
   DTDPglucose → H2O + DTDP-4-dehydro-6-deoxy-D-glucose  (cytosol)
   Genes: (lp_1189) or (lp_3012) or (lp_3098) or (lp_0344)

map00604
1. B-galactosidase (LACZ), EC 3.2.1.108, 3.2.1.23
   Lactose C12H22O11 + H2O → D-Galactose + D-Glucose  (cytosol)
   Genes: (lp_3469) or (lp_3483)

map00511
1. B-galactosidase (LACZ), EC 3.2.1.108, 3.2.1.23
   Lactose C12H22O11 + H2O → D-Galactose + D-Glucose  (cytosol)
   Genes: (lp_3469) or (lp_3483)

map00531
1. B-galactosidase (LACZ), EC 3.2.1.108, 3.2.1.23
   Lactose C12H22O11 + H2O → D-Galactose + D-Glucose  (cytosol)
   Genes: (lp_3469) or (lp_3483)